Pathway: Metabolic pathways - Corynebacterium ihumii (part 1 of 5)
KEGG pathway cihu01100
Organism: Corynebacterium ihumii (Prokaryotes > Bacteria > Actinomycetota > Corynebacterium)
Projected from a reference pathway through KEGG orthologs, so not all of it need apply to this organism.
Class: Pathway map

Fatty acid biosynthesis, elongation (module M00083, complete in this genome)
1. Acetyl-[acyl-carrier protein] + Malonyl-[acyl-carrier protein] <=> Acetoacetyl-[acp]. Acetyl-[acyl-carrier protein] + Malonyl-[acyl-carrier protein] <=> Acetoacetyl-[acp] + CO2 + Acyl-carrier protein (R04355, EC 2.3.1.-). Catalysed by fatty acid synthase, bacteria type: ppsA1 (CIHUM_02450).
2. Acetoacetyl-[acp] <=> (3R)-3-Hydroxybutanoyl-[acyl-carrier protein]. (3R)-3-Hydroxybutanoyl-[acyl-carrier protein] + NADP+ <=> Acetoacetyl-[acp] + NADPH + H+ (R04533, EC 2.3.1.-). Catalysed by fatty acid synthase, bacteria type: ppsA1.
3. (3R)-3-Hydroxybutanoyl-[acyl-carrier protein] <=> But-2-enoyl-[acyl-carrier protein]. (3R)-3-Hydroxybutanoyl-[acyl-carrier protein] <=> But-2-enoyl-[acyl-carrier protein] + H2O (R04428, EC 2.3.1.-). Catalysed by fatty acid synthase, bacteria type: ppsA1.
4. But-2-enoyl-[acyl-carrier protein] <=> Butyryl-[acp]. Butyryl-[acp] + NAD+ <=> But-2-enoyl-[acyl-carrier protein] + NADH + H+ (R04429, EC 2.3.1.-). Catalysed by fatty acid synthase, bacteria type: ppsA1.
5. Butyryl-[acp] + Malonyl-[acyl-carrier protein] <=> 3-Oxohexanoyl-[acp]. Butyryl-[acp] + Malonyl-[acyl-carrier protein] <=> 3-Oxohexanoyl-[acp] + CO2 + Acyl-carrier protein (R04952, EC 2.3.1.-). Catalysed by fatty acid synthase, bacteria type: ppsA1.
6. 3-Oxohexanoyl-[acp] <=> (3R)-3-Hydroxyhexanoyl-[acyl-carrier protein]. (3R)-3-Hydroxyhexanoyl-[acyl-carrier protein] + NADP+ <=> 3-Oxohexanoyl-[acp] + NADPH + H+ (R04953, EC 2.3.1.-). Catalysed by fatty acid synthase, bacteria type: ppsA1.
7. (3R)-3-Hydroxyhexanoyl-[acyl-carrier protein] <=> trans-Hex-2-enoyl-[acp]. (3R)-3-Hydroxyhexanoyl-[acyl-carrier protein] <=> trans-Hex-2-enoyl-[acp] + H2O (R04954, EC 2.3.1.-). Catalysed by fatty acid synthase, bacteria type: ppsA1.
8. trans-Hex-2-enoyl-[acp] <=> Hexanoyl-[acp]. Hexanoyl-[acp] + NAD+ <=> trans-Hex-2-enoyl-[acp] + NADH + H+ (R04955, EC 2.3.1.-). Catalysed by fatty acid synthase, bacteria type: ppsA1.
9. Hexanoyl-[acp] + Malonyl-[acyl-carrier protein] <=> 3-Oxooctanoyl-[acp]. Hexanoyl-[acp] + Malonyl-[acyl-carrier protein] <=> 3-Oxooctanoyl-[acp] + CO2 + Acyl-carrier protein (R04957, EC 2.3.1.-). Catalysed by fatty acid synthase, bacteria type: ppsA1.
10. 3-Oxooctanoyl-[acp] <=> (3R)-3-Hydroxyoctanoyl-[acyl-carrier protein]. (3R)-3-Hydroxyoctanoyl-[acyl-carrier protein] + NADP+ <=> 3-Oxooctanoyl-[acp] + NADPH + H+ (R04536, EC 2.3.1.-). Catalysed by fatty acid synthase, bacteria type: ppsA1.
11. (3R)-3-Hydroxyoctanoyl-[acyl-carrier protein] <=> trans-Oct-2-enoyl-[acp]. (3R)-3-Hydroxyoctanoyl-[acyl-carrier protein] <=> trans-Oct-2-enoyl-[acp] + H2O (R04537, EC 2.3.1.-). Catalysed by fatty acid synthase, bacteria type: ppsA1.
12. trans-Oct-2-enoyl-[acp] <=> Octanoyl-[acp]. Octanoyl-[acp] + NAD+ <=> trans-Oct-2-enoyl-[acp] + NADH + H+ (R04958, EC 2.3.1.-). Catalysed by fatty acid synthase, bacteria type: ppsA1.
13. Octanoyl-[acp] + Malonyl-[acyl-carrier protein] <=> 3-Oxodecanoyl-[acp]. Octanoyl-[acp] + Malonyl-[acyl-carrier protein] <=> 3-Oxodecanoyl-[acp] + CO2 + Acyl-carrier protein (R04960, EC 2.3.1.-). Catalysed by fatty acid synthase, bacteria type: ppsA1.
14. 3-Oxodecanoyl-[acp] <=> (3R)-3-Hydroxydecanoyl-[acyl-carrier protein]. (3R)-3-Hydroxydecanoyl-[acyl-carrier protein] + NADP+ <=> 3-Oxodecanoyl-[acp] + NADPH (R04534, EC 2.3.1.-). Catalysed by fatty acid synthase, bacteria type: ppsA1.
15. (3R)-3-Hydroxydecanoyl-[acyl-carrier protein] <=> trans-Dec-2-enoyl-[acp]. (3R)-3-Hydroxydecanoyl-[acyl-carrier protein] <=> trans-Dec-2-enoyl-[acp] + H2O (R04535, EC 2.3.1.-). Catalysed by fatty acid synthase, bacteria type: ppsA1.
16. trans-Dec-2-enoyl-[acp] <=> Decanoyl-[acp]. Decanoyl-[acp] + NAD+ <=> trans-Dec-2-enoyl-[acp] + NADH + H+ (R04961, EC 2.3.1.-). Catalysed by fatty acid synthase, bacteria type: ppsA1.
17. Decanoyl-[acp] + Malonyl-[acyl-carrier protein] <=> 3-Oxododecanoyl-[acp]. Decanoyl-[acp] + Malonyl-[acyl-carrier protein] <=> 3-Oxododecanoyl-[acp] + CO2 + Acyl-carrier protein (R04963, EC 2.3.1.-). Catalysed by fatty acid synthase, bacteria type: ppsA1.
18. 3-Oxododecanoyl-[acp] <=> (3R)-3-Hydroxydodecanoyl-[acyl-carrier protein]. (3R)-3-Hydroxydodecanoyl-[acyl-carrier protein] + NADP+ <=> 3-Oxododecanoyl-[acp] + NADPH + H+ (R04964, EC 2.3.1.-). Catalysed by fatty acid synthase, bacteria type: ppsA1.
19. (3R)-3-Hydroxydodecanoyl-[acyl-carrier protein] <=> trans-Dodec-2-enoyl-[acp]. (3R)-3-Hydroxydodecanoyl-[acyl-carrier protein] <=> trans-Dodec-2-enoyl-[acp] + H2O (R04965, EC 2.3.1.-). Catalysed by fatty acid synthase, bacteria type: ppsA1.
20. trans-Dodec-2-enoyl-[acp] <=> Dodecanoyl-[acyl-carrier protein]. Dodecanoyl-[acyl-carrier protein] + NAD+ <=> trans-Dodec-2-enoyl-[acp] + NADH + H+ (R04724, EC 2.3.1.-). Catalysed by fatty acid synthase, bacteria type: ppsA1.
21. Dodecanoyl-[acyl-carrier protein] + Malonyl-[acyl-carrier protein] <=> 3-Oxotetradecanoyl-[acp]. Dodecanoyl-[acyl-carrier protein] + Malonyl-[acyl-carrier protein] <=> 3-Oxotetradecanoyl-[acp] + CO2 + Acyl-carrier protein (R04726, EC 2.3.1.-). Catalysed by fatty acid synthase, bacteria type: ppsA1.
22. 3-Oxotetradecanoyl-[acp] <=> (3R)-3-Hydroxytetradecanoyl-[acyl-carrier protein]. (3R)-3-Hydroxytetradecanoyl-[acyl-carrier protein] + NADP+ <=> 3-Oxotetradecanoyl-[acp] + NADPH + H+ (R04566, EC 2.3.1.-). Catalysed by fatty acid synthase, bacteria type: ppsA1.
23. (3R)-3-Hydroxytetradecanoyl-[acyl-carrier protein] <=> trans-Tetradec-2-enoyl-[acp]. (3R)-3-Hydroxytetradecanoyl-[acyl-carrier protein] <=> trans-Tetradec-2-enoyl-[acp] + H2O (R04568, EC 2.3.1.-). Catalysed by fatty acid synthase, bacteria type: ppsA1.
24. trans-Tetradec-2-enoyl-[acp] <=> Tetradecanoyl-[acp]. Tetradecanoyl-[acp] + NAD+ <=> trans-Tetradec-2-enoyl-[acp] + NADH + H+ (R04966, EC 2.3.1.-). Catalysed by fatty acid synthase, bacteria type: ppsA1.
25. Tetradecanoyl-[acp] + Malonyl-[acyl-carrier protein] <=> 3-Oxohexadecanoyl-[acp]. Tetradecanoyl-[acp] + Malonyl-[acyl-carrier protein] <=> 3-Oxohexadecanoyl-[acp] + CO2 + Acyl-carrier protein (R04968, EC 2.3.1.-). Catalysed by fatty acid synthase, bacteria type: ppsA1.
26. 3-Oxohexadecanoyl-[acp] <=> (3R)-3-Hydroxypalmitoyl-[acyl-carrier protein]. (3R)-3-Hydroxypalmitoyl-[acyl-carrier protein] + NADP+ <=> 3-Oxohexadecanoyl-[acp] + NADPH + H+ (R04543, EC 2.3.1.-). Catalysed by fatty acid synthase, bacteria type: ppsA1.
27. (3R)-3-Hydroxypalmitoyl-[acyl-carrier protein] <=> trans-Hexadec-2-enoyl-[acp]. (3R)-3-Hydroxypalmitoyl-[acyl-carrier protein] <=> trans-Hexadec-2-enoyl-[acp] + H2O (R04544, EC 2.3.1.-). Catalysed by fatty acid synthase, bacteria type: ppsA1.
28. trans-Hexadec-2-enoyl-[acp] <=> Hexadecanoyl-[acp]. Hexadecanoyl-[acp] + NAD+ <=> trans-Hexadec-2-enoyl-[acp] + NADH + H+ (R04969, EC 2.3.1.-). Catalysed by fatty acid synthase, bacteria type: ppsA1.

Citrate cycle (TCA cycle, Krebs cycle) (module M00009, complete in this genome)
1. Acetyl-CoA + Oxaloacetate <=> Citrate. Citrate + CoA <=> Acetyl-CoA + H2O + Oxaloacetate (R00351, EC 2.3.3.1). Catalysed by citrate synthase: gltA1 (CIHUM_03315).
2. Citrate <=> Isocitrate. Citrate <=> cis-Aconitate + H2O (R01325, EC 4.2.1.3). Catalysed by aconitate hydratase A / 2-methylisocitrate dehydratase: acn (CIHUM_05865). Then: Isocitrate <=> cis-Aconitate + H2O (R01900, EC 4.2.1.3). Catalysed by aconitate hydratase A / 2-methylisocitrate dehydratase: acn. Alternatively: Citrate <=> Isocitrate (R01324, EC 4.2.1.3). Catalysed by aconitate hydratase A / 2-methylisocitrate dehydratase: acn.
3. Isocitrate <=> 2-Oxoglutarate. Isocitrate + NADP+ <=> Oxalosuccinate + NADPH + H+ (R01899, EC 1.1.1.42). Catalysed by isocitrate dehydrogenase: icd (CIHUM_02400). Then: Oxalosuccinate <=> 2-Oxoglutarate + CO2 (R00268, EC 1.1.1.42). Catalysed by isocitrate dehydrogenase: icd. Alternatively: Isocitrate + NADP+ <=> 2-Oxoglutarate + CO2 + NADPH + H+ (R00267, EC 1.1.1.42). Catalysed by isocitrate dehydrogenase: icd.
4. 2-Oxoglutarate + Enzyme N6-(lipoyl)lysine => [Dihydrolipoyllysine-residue succinyltransferase] S-succinyldihydrolipoyllysine. 2-Oxoglutarate + Thiamin diphosphate <=> 3-Carboxy-1-hydroxypropyl-ThPP + CO2 (R00621, EC 1.2.4.2). Catalysed by multifunctional 2-oxoglutarate metabolism enzyme: odhA (CIHUM_04465). Then: 3-Carboxy-1-hydroxypropyl-ThPP + Enzyme N6-(lipoyl)lysine <=> [Dihydrolipoyllysine-residue succinyltransferase] S-succinyldihydrolipoyllysine + Thiamin diphosphate (R03316, EC 1.2.4.2). Catalysed by multifunctional 2-oxoglutarate metabolism enzyme: odhA. Alternatively: 2-Oxoglutarate + Enzyme N6-(lipoyl)lysine <=> [Dihydrolipoyllysine-residue succinyltransferase] S-succinyldihydrolipoyllysine + CO2 (R01700, EC 1.2.4.2). Catalysed by multifunctional 2-oxoglutarate metabolism enzyme: odhA.
5. [Dihydrolipoyllysine-residue succinyltransferase] S-succinyldihydrolipoyllysine => Succinyl-CoA + Enzyme N6-(dihydrolipoyl)lysine. Succinyl-CoA + Enzyme N6-(dihydrolipoyl)lysine <=> CoA + [Dihydrolipoyllysine-residue succinyltransferase] S-succinyldihydrolipoyllysine (R02570, EC 2.3.1.61). Catalysed by multifunctional 2-oxoglutarate metabolism enzyme: odhA.
6. Enzyme N6-(dihydrolipoyl)lysine <=> Enzyme N6-(lipoyl)lysine. Enzyme N6-(dihydrolipoyl)lysine + NAD+ <=> Enzyme N6-(lipoyl)lysine + NADH + H+ (R07618, EC 1.8.1.4). Catalysed by dihydrolipoyl dehydrogenase: lpd (CIHUM_01230).
7. Succinyl-CoA <=> Succinate. Succinyl-CoA + Acetate <=> Acetyl-CoA + Succinate (R10343, EC 2.8.3.18). Catalysed by succinyl-CoA:acetate CoA-transferase: cat1 (CIHUM_09120).
8. Succinate <=> Fumarate. Quinone + Succinate <=> Hydroquinone + Fumarate (R02164, EC 1.3.5.1). Catalysed by succinate dehydrogenase flavoprotein subunit: frdA (CIHUM_01245); succinate dehydrogenase iron-sulfur subunit: frdB (CIHUM_01250); succinate dehydrogenase cytochrome b subunit: CIHUM_01240.
9. Fumarate <=> (S)-Malate. (S)-Malate <=> Fumarate + H2O (R01082, EC 4.2.1.2). Catalysed by fumarate hydratase, class II: fumC (CIHUM_04065).
10. (S)-Malate <=> Oxaloacetate. (S)-Malate + NAD+ <=> Oxaloacetate + NADH + H+ (R00342, EC 1.1.1.37). Catalysed by malate dehydrogenase: mdh (CIHUM_08585). Alternatively: (S)-Malate + Quinone <=> Oxaloacetate + Hydroquinone (R00361, EC 1.1.5.4). Catalysed by malate dehydrogenase (quinone): mqo (CIHUM_06935).

Tetrahydrofolate biosynthesis, GTP => THF (module M00126, complete in this genome)
1. GTP <=> Formamidopyrimidine nucleoside triphosphate. GTP + H2O <=> Formamidopyrimidine nucleoside triphosphate (R00428, EC 3.5.4.16). Catalysed by GTP cyclohydrolase IA: folE (CIHUM_09455).
2. Formamidopyrimidine nucleoside triphosphate <=> 2,5-Diaminopyrimidine nucleoside triphosphate. Formamidopyrimidine nucleoside triphosphate + H2O <=> 2,5-Diaminopyrimidine nucleoside triphosphate + Formate (R05046, EC 3.5.4.16). Catalysed by GTP cyclohydrolase IA: folE.
3. 2,5-Diaminopyrimidine nucleoside triphosphate <=> 2,5-Diamino-6-(5'-triphosphoryl-3',4'-trihydroxy-2'-oxopentyl)-amino-4-oxopyrimidine (R05048, EC 3.5.4.16). Catalysed by GTP cyclohydrolase IA: folE.
4. 2,5-Diamino-6-(5'-triphosphoryl-3',4'-trihydroxy-2'-oxopentyl)-amino-4-oxopyrimidine <=> 7,8-Dihydroneopterin 3'-triphosphate. 7,8-Dihydroneopterin 3'-triphosphate + H2O <=> 2,5-Diamino-6-(5'-triphosphoryl-3',4'-trihydroxy-2'-oxopentyl)-amino-4-oxopyrimidine (R04639, EC 3.5.4.16). Catalysed by GTP cyclohydrolase IA: folE.
5. 7,8-Dihydroneopterin 3'-triphosphate <=> Dihydroneopterin phosphate. Reaction R04638. No gene is listed for this step.
6. Dihydroneopterin phosphate <=> 7,8-Dihydroneopterin. Reaction R04621. No gene is listed for this step.
Alternative to steps 5-6: 7,8-Dihydroneopterin 3'-triphosphate <=> 7,8-Dihydroneopterin. 7,8-Dihydroneopterin 3'-triphosphate + 3 H2O <=> 7,8-Dihydroneopterin + 3 Orthophosphate (R04620, EC 3.1.3.1). Catalysed by alkaline phosphatase D: pld1 (CIHUM_00565), pld2 (CIHUM_05065).
7. 7,8-Dihydroneopterin <=> 6-(Hydroxymethyl)-7,8-dihydropterin. 7,8-Dihydroneopterin <=> Glycolaldehyde + 6-(Hydroxymethyl)-7,8-dihydropterin (R03504, EC 4.1.2.25). Catalysed by 7,8-dihydroneopterin aldolase/epimerase/oxygenase: folB (CIHUM_09445).
8. 6-(Hydroxymethyl)-7,8-dihydropterin <=> 6-Hydroxymethyl-7,8-dihydropterin diphosphate. ATP + 6-(Hydroxymethyl)-7,8-dihydropterin <=> AMP + 6-Hydroxymethyl-7,8-dihydropterin diphosphate (R03503, EC 2.7.6.3). Catalysed by 2-amino-4-hydroxy-6-hydroxymethyldihydropteridine diphosphokinase: folK (CIHUM_09440).
9. From the product of step 7: 6-(Hydroxymethyl)-7,8-dihydropterin <=> Dihydropteroate. 6-(Hydroxymethyl)-7,8-dihydropterin + 4-Aminobenzoate <=> Dihydropteroate + H2O (R03066, EC 2.5.1.15). Catalysed by dihydropteroate synthase: folP2 (CIHUM_09450).
10. From the product of step 8: 6-Hydroxymethyl-7,8-dihydropterin diphosphate <=> Dihydropteroate. 6-Hydroxymethyl-7,8-dihydropterin diphosphate + 4-Aminobenzoate <=> Diphosphate + Dihydropteroate (R03067, EC 2.5.1.15). Catalysed by dihydropteroate synthase: folP2.
11. Dihydropteroate <=> Dihydrofolate. ATP + Dihydropteroate + L-Glutamate <=> ADP + Orthophosphate + Dihydrofolate (R02237, EC 6.3.2.12, 6.3.2.17). Catalysed by dihydrofolate synthase / folylpolyglutamate synthase: fgs (CIHUM_08575).
12. Dihydrofolate <=> Tetrahydrofolate. Tetrahydrofolate + NAD+ <=> Dihydrofolate + NADH + H+ (R00936, EC 1.5.1.3). Catalysed by dihydrofolate reductase: folA (CIHUM_03375). Alternatively: Tetrahydrofolate + NADP+ <=> Dihydrofolate + NADPH + H+ (R00939, EC 1.5.1.3). Catalysed by dihydrofolate reductase: folA.

De novo purine biosynthesis, PRPP + glutamine => IMP (module M00048, complete in this genome)
1. 5-Phospho-alpha-D-ribose 1-diphosphate + L-Glutamine <=> 5-Phosphoribosylamine. 5-Phosphoribosylamine + Diphosphate + L-Glutamate <=> L-Glutamine + 5-Phospho-alpha-D-ribose 1-diphosphate + H2O (R01072, EC 2.4.2.14). Catalysed by amidophosphoribosyltransferase: purF (CIHUM_09190).
2. 5-Phosphoribosylamine <=> 5'-Phosphoribosylglycinamide. ATP + 5-Phosphoribosylamine + Glycine <=> ADP + Orthophosphate + 5'-Phosphoribosylglycinamide (R04144, EC 6.3.4.13). Catalysed by phosphoribosylamine---glycine ligase: purD (CIHUM_09270).
3. 5'-Phosphoribosylglycinamide <=> 5'-Phosphoribosyl-N-formylglycinamide. 10-Formyltetrahydrofolate + 5'-Phosphoribosylglycinamide <=> Tetrahydrofolate + 5'-Phosphoribosyl-N-formylglycinamide (R04325, EC 2.1.2.2). Catalysed by phosphoribosylglycinamide formyltransferase 1: purN (CIHUM_03450). Alternatively: Formate + ATP + 5'-Phosphoribosylglycinamide <=> ADP + Orthophosphate + 5'-Phosphoribosyl-N-formylglycinamide (R06974, EC 6.3.1.21). Catalysed by phosphoribosylglycinamide formyltransferase 2: purT (CIHUM_09695).
4. 5'-Phosphoribosyl-N-formylglycinamide <=> 2-(Formamido)-N1-(5'-phosphoribosyl)acetamidine. ATP + 5'-Phosphoribosyl-N-formylglycinamide + L-Glutamine + H2O <=> ADP + Orthophosphate + 2-(Formamido)-N1-(5'-phosphoribosyl)acetamidine + L-Glutamate (R04463, EC 6.3.5.3). Catalysed by phosphoribosylformylglycinamidine synthase subunit PurS: CIHUM_09215; phosphoribosylformylglycinamidine synthase subunit PurQ / glutaminase: purQ (CIHUM_09210); phosphoribosylformylglycinamidine synthase subunit PurL: purL (CIHUM_09205).
5. 2-(Formamido)-N1-(5'-phosphoribosyl)acetamidine <=> Aminoimidazole ribotide. ATP + 2-(Formamido)-N1-(5'-phosphoribosyl)acetamidine <=> ADP + Orthophosphate + Aminoimidazole ribotide (R04208, EC 6.3.3.1). Catalysed by phosphoribosylformylglycinamidine cyclo-ligase: purM (CIHUM_09185).
6. Aminoimidazole ribotide <=> 5-Carboxyamino-1-(5-phospho-D-ribosyl)imidazole. ATP + Aminoimidazole ribotide + HCO3- <=> ADP + Orthophosphate + 5-Carboxyamino-1-(5-phospho-D-ribosyl)imidazole (R07404, EC 6.3.4.18). Catalysed by 5-(carboxyamino)imidazole ribonucleotide synthase: purK (CIHUM_02655).
7. 5-Carboxyamino-1-(5-phospho-D-ribosyl)imidazole <=> 1-(5-Phospho-D-ribosyl)-5-amino-4-imidazolecarboxylate (R07405, EC 5.4.99.18). Catalysed by 5-(carboxyamino)imidazole ribonucleotide mutase: purE (CIHUM_02660).
8. 1-(5-Phospho-D-ribosyl)-5-amino-4-imidazolecarboxylate <=> 1-(5'-Phosphoribosyl)-5-amino-4-(N-succinocarboxamide)-imidazole. ATP + 1-(5-Phospho-D-ribosyl)-5-amino-4-imidazolecarboxylate + L-Aspartate <=> ADP + Orthophosphate + 1-(5'-Phosphoribosyl)-5-amino-4-(N-succinocarboxamide)-imidazole (R04591, EC 6.3.2.6). Catalysed by phosphoribosylaminoimidazole-succinocarboxamide synthase: purC (CIHUM_09255).
9. 1-(5'-Phosphoribosyl)-5-amino-4-(N-succinocarboxamide)-imidazole <=> 1-(5'-Phosphoribosyl)-5-amino-4-imidazolecarboxamide. 1-(5'-Phosphoribosyl)-5-amino-4-(N-succinocarboxamide)-imidazole <=> Fumarate + 1-(5'-Phosphoribosyl)-5-amino-4-imidazolecarboxamide (R04559, EC 4.3.2.2). Catalysed by adenylosuccinate lyase: purB (CIHUM_09265).
10. 1-(5'-Phosphoribosyl)-5-amino-4-imidazolecarboxamide <=> 1-(5'-Phosphoribosyl)-5-formamido-4-imidazolecarboxamide. 10-Formyltetrahydrofolate + 1-(5'-Phosphoribosyl)-5-amino-4-imidazolecarboxamide <=> Tetrahydrofolate + 1-(5'-Phosphoribosyl)-5-formamido-4-imidazolecarboxamide (R04560, EC 2.1.2.3). Catalysed by phosphoribosylaminoimidazolecarboxamide formyltransferase / IMP cyclohydrolase: purH (CIHUM_03455).
11. 1-(5'-Phosphoribosyl)-5-formamido-4-imidazolecarboxamide <=> IMP. IMP + H2O <=> 1-(5'-Phosphoribosyl)-5-formamido-4-imidazolecarboxamide (R01127, EC 3.5.4.10). Catalysed by phosphoribosylaminoimidazolecarboxamide formyltransferase / IMP cyclohydrolase: purH.

Pentose phosphate pathway (Pentose phosphate cycle) (module M00004, complete in this genome)
1. beta-D-Glucose 6-phosphate <=> D-Glucono-1,5-lactone 6-phosphate. beta-D-Glucose 6-phosphate + NADP+ <=> D-Glucono-1,5-lactone 6-phosphate + NADPH + H+ (R02736, EC 1.1.1.363, 1.1.1.49). Catalysed by glucose-6-phosphate 1-dehydrogenase: zwf (CIHUM_06000). Alternatively: beta-D-Glucose 6-phosphate + NAD+ <=> D-Glucono-1,5-lactone 6-phosphate + NADH + H+ (R10907, EC 1.1.1.363). Catalysed by glucose-6-phosphate 1-dehydrogenase: zwf.
2. D-Glucono-1,5-lactone 6-phosphate <=> 6-Phospho-D-gluconate. D-Glucono-1,5-lactone 6-phosphate + H2O <=> 6-Phospho-D-gluconate (R02035, EC 3.1.1.31). Catalysed by 6-phosphogluconolactonase: pgl (CIHUM_06010).
3. 6-Phospho-D-gluconate <=> D-Ribulose 5-phosphate. 6-Phospho-D-gluconate + NADP+ <=> D-Ribulose 5-phosphate + CO2 + NADPH + H+ (R01528, EC 1.1.1.44). Catalysed by 6-phosphogluconate dehydrogenase: gndA (CIHUM_05570). Alternatively: 6-Phospho-D-gluconate + NAD+ <=> D-Ribulose 5-phosphate + CO2 + NADH + H+ (R10221, EC 1.1.1.343). Catalysed by 6-phosphogluconate dehydrogenase: gndA.
4. D-Ribulose 5-phosphate <=> D-Xylulose 5-phosphate (R01529, EC 5.1.3.1). Catalysed by ribulose-phosphate 3-epimerase: rpe (CIHUM_06080).
5. From the product of step 3: D-Ribulose 5-phosphate <=> D-Ribose 5-phosphate. D-Ribose 5-phosphate <=> D-Ribulose 5-phosphate (R01056, EC 5.3.1.6). Catalysed by ribose 5-phosphate isomerase B: rpiB (CIHUM_08705).
6. D-Ribose 5-phosphate + D-Xylulose 5-phosphate <=> Sedoheptulose 7-phosphate + D-Glyceraldehyde 3-phosphate. Sedoheptulose 7-phosphate + D-Glyceraldehyde 3-phosphate <=> D-Ribose 5-phosphate + D-Xylulose 5-phosphate (R01641, EC 2.2.1.1). Catalysed by transketolase: tkt (CIHUM_05990).
7. Sedoheptulose 7-phosphate + D-Glyceraldehyde 3-phosphate <=> D-Erythrose 4-phosphate + D-Fructose 6-phosphate (R08575, EC 2.2.1.2). Catalysed by transaldolase: tal (CIHUM_05995).
8. D-Erythrose 4-phosphate + D-Xylulose 5-phosphate <=> D-Fructose 6-phosphate + D-Glyceraldehyde 3-phosphate. D-Fructose 6-phosphate + D-Glyceraldehyde 3-phosphate <=> D-Erythrose 4-phosphate + D-Xylulose 5-phosphate (R01067, EC 2.2.1.1). Catalysed by transketolase: tkt.
9. D-Fructose 6-phosphate <=> alpha-D-Glucose 6-phosphate. alpha-D-Glucose 6-phosphate <=> D-Fructose 6-phosphate (R13199, EC 5.3.1.9). Catalysed by glucose-6-phosphate isomerase: pgi (CIHUM_03415).
10. alpha-D-Glucose 6-phosphate <=> beta-D-Glucose 6-phosphate (R02739, EC 5.3.1.9). Catalysed by glucose-6-phosphate isomerase: pgi.

Valine/isoleucine biosynthesis, pyruvate => valine / 2-oxobutanoate => isoleucine (module M00019, complete in this genome)
1. Pyruvate <=> (S)-2-Acetolactate. (S)-2-Acetolactate + CO2 <=> 2 Pyruvate (R00226, EC 2.2.1.6). Catalysed by acetolactate synthase I/II/III large subunit: ilvB (CIHUM_04930); acetolactate synthase I/III small subunit: ilvH (CIHUM_04935).
2. (S)-2-Acetolactate <=> 3-Hydroxy-3-methyl-2-oxobutanoic acid (R05071, EC 1.1.1.86). Catalysed by ketol-acid reductoisomerase: ilvC (CIHUM_04940).
3. 3-Hydroxy-3-methyl-2-oxobutanoic acid => (R)-2,3-Dihydroxy-3-methylbutanoate. (R)-2,3-Dihydroxy-3-methylbutanoate + NADP+ <=> 3-Hydroxy-3-methyl-2-oxobutanoic acid + NADPH + H+ (R04440, EC 1.1.1.86). Catalysed by ketol-acid reductoisomerase: ilvC.
Alternative to steps 2-3: (S)-2-Acetolactate => (R)-2,3-Dihydroxy-3-methylbutanoate. (R)-2,3-Dihydroxy-3-methylbutanoate + NADP+ <=> (S)-2-Acetolactate + NADPH + H+ (R04439, EC 1.1.1.86). Catalysed by ketol-acid reductoisomerase: ilvC.
4. (R)-2,3-Dihydroxy-3-methylbutanoate <=> 3-Methyl-2-oxobutanoic acid. (R)-2,3-Dihydroxy-3-methylbutanoate <=> 3-Methyl-2-oxobutanoic acid + H2O (R04441, EC 4.2.1.9). Catalysed by dihydroxy-acid dehydratase: ilvD (CIHUM_04920).
5. 3-Methyl-2-oxobutanoic acid <=> L-Valine. L-Valine + 2-Oxoglutarate <=> 3-Methyl-2-oxobutanoic acid + L-Glutamate (R01214, EC 2.6.1.42). Catalysed by branched-chain amino acid aminotransferase: ilvE (CIHUM_07610).
6. New starting compound: 2-Oxobutanoate <=> (S)-2-Aceto-2-hydroxybutanoate. Pyruvate + 2-Oxobutanoate <=> (S)-2-Aceto-2-hydroxybutanoate + CO2 (R08648, EC 2.2.1.6). Catalysed by acetolactate synthase I/II/III large subunit: ilvB; acetolactate synthase I/III small subunit: ilvH.
7. (S)-2-Aceto-2-hydroxybutanoate <=> (R)-3-Hydroxy-3-methyl-2-oxopentanoate (R05069, EC 1.1.1.86). Catalysed by ketol-acid reductoisomerase: ilvC.
8. (R)-3-Hydroxy-3-methyl-2-oxopentanoate => (R)-2,3-Dihydroxy-3-methylpentanoate. (R)-2,3-Dihydroxy-3-methylpentanoate + NADP+ <=> (R)-3-Hydroxy-3-methyl-2-oxopentanoate + NADPH + H+ (R05068, EC 1.1.1.86). Catalysed by ketol-acid reductoisomerase: ilvC.
9. (R)-2,3-Dihydroxy-3-methylpentanoate <=> (S)-3-Methyl-2-oxopentanoic acid. (R)-2,3-Dihydroxy-3-methylpentanoate <=> (S)-3-Methyl-2-oxopentanoic acid + H2O (R05070, EC 4.2.1.9). Catalysed by dihydroxy-acid dehydratase: ilvD.
10. (S)-3-Methyl-2-oxopentanoic acid <=> L-Isoleucine. L-Isoleucine + 2-Oxoglutarate <=> (S)-3-Methyl-2-oxopentanoic acid + L-Glutamate (R02199, EC 2.6.1.42). Catalysed by branched-chain amino acid aminotransferase: ilvE.

Glycolysis (Embden-Meyerhof pathway), glucose => pyruvate (module M00001, complete in this genome)
1. alpha-D-Glucose <=> alpha-D-Glucose 6-phosphate. ATP + alpha-D-Glucose <=> ADP + alpha-D-Glucose 6-phosphate (R01786, EC 2.7.1.2). Catalysed by glucokinase: glkA (CIHUM_07535). Alternatively: Polyphosphate + alpha-D-Glucose <=> Polyphosphate + alpha-D-Glucose 6-phosphate (R02189, EC 2.7.1.63). Catalysed by polyphosphate glucokinase: ppgK (CIHUM_06505).
2. alpha-D-Glucose 6-phosphate <=> D-Fructose 6-phosphate. Reaction R13199 (pgi), as in step 9 of module M00004.
3. D-Fructose 6-phosphate <=> D-Fructose 1,6-bisphosphate. ATP + D-Fructose 6-phosphate <=> ADP + D-Fructose 1,6-bisphosphate (R00756, EC 2.7.1.11). Catalysed by ATP-dependent phosphofructokinase / diphosphate-dependent phosphofructokinase: pfkA (CIHUM_04880).
4. D-Fructose 1,6-bisphosphate <=> Glycerone phosphate + D-Glyceraldehyde 3-phosphate (R01068, EC 4.1.2.13). Catalysed by fructose-bisphosphate aldolase, class II: fba (CIHUM_09725).
5. Glycerone phosphate <=> D-Glyceraldehyde 3-phosphate. D-Glyceraldehyde 3-phosphate <=> Glycerone phosphate (R01015, EC 5.3.1.1). Catalysed by triosephosphate isomerase (TIM): tpiA (CIHUM_06020).
6. D-Glyceraldehyde 3-phosphate <=> 3-Phospho-D-glyceroyl phosphate. D-Glyceraldehyde 3-phosphate + Orthophosphate + NAD+ <=> 3-Phospho-D-glyceroyl phosphate + NADH + H+ (R01061, EC 1.2.1.12). Catalysed by glyceraldehyde 3-phosphate dehydrogenase (phosphorylating): gap1 (CIHUM_03740), gap2 (CIHUM_06030).
7. 3-Phospho-D-glyceroyl phosphate <=> 3-Phospho-D-glycerate. ATP + 3-Phospho-D-glycerate <=> ADP + 3-Phospho-D-glyceroyl phosphate (R01512, EC 2.7.2.3). Catalysed by phosphoglycerate kinase: pgk (CIHUM_06025).
8. 3-Phospho-D-glycerate <=> 2-Phospho-D-glycerate. 2-Phospho-D-glycerate <=> 3-Phospho-D-glycerate (R01518, EC 5.4.2.11). Catalysed by 2,3-bisphosphoglycerate-dependent phosphoglycerate mutase: gpmA (CIHUM_01335).
9. 2-Phospho-D-glycerate <=> Phosphoenolpyruvate. 2-Phospho-D-glycerate <=> Phosphoenolpyruvate + H2O (R00658, EC 4.2.1.11). Catalysed by enolase 1/2/3: eno (CIHUM_08065).
10. Phosphoenolpyruvate <=> Pyruvate. ATP + Pyruvate <=> ADP + Phosphoenolpyruvate (R00200, EC 2.7.1.40). Catalysed by pyruvate kinase: pyk (CIHUM_07210).

Lysine biosynthesis, succinyl-DAP pathway, aspartate => lysine (module M00016, complete in this genome)
1. L-Aspartate <=> 4-Phospho-L-aspartate. ATP + L-Aspartate <=> ADP + 4-Phospho-L-aspartate (R00480, EC 2.7.2.4). Catalysed by aspartate kinase: lysC (CIHUM_00645).
2. 4-Phospho-L-aspartate <=> L-Aspartate 4-semialdehyde. L-Aspartate 4-semialdehyde + Orthophosphate + NADP+ <=> 4-Phospho-L-aspartate + NADPH + H+ (R02291, EC 1.2.1.11). Catalysed by aspartate-semialdehyde dehydrogenase: asd (CIHUM_00650).
3. L-Aspartate 4-semialdehyde <=> (2S,4S)-4-Hydroxy-2,3,4,5-tetrahydrodipicolinate. L-Aspartate 4-semialdehyde + Pyruvate <=> (2S,4S)-4-Hydroxy-2,3,4,5-tetrahydrodipicolinate + H2O (R10147, EC 4.3.3.7). Catalysed by 4-hydroxy-tetrahydrodipicolinate synthase: dapA (CIHUM_06785).
4. (2S,4S)-4-Hydroxy-2,3,4,5-tetrahydrodipicolinate <=> 2,3,4,5-Tetrahydrodipicolinate. 2,3,4,5-Tetrahydrodipicolinate + NAD+ + H2O <=> (2S,4S)-4-Hydroxy-2,3,4,5-tetrahydrodipicolinate + NADH + H+ (R04198, EC 1.17.1.8). Catalysed by 4-hydroxy-tetrahydrodipicolinate reductase: dapB (CIHUM_06795). Alternatively: 2,3,4,5-Tetrahydrodipicolinate + NADP+ + H2O <=> (2S,4S)-4-Hydroxy-2,3,4,5-tetrahydrodipicolinate + NADPH + H+ (R04199, EC 1.17.1.8). Catalysed by 4-hydroxy-tetrahydrodipicolinate reductase: dapB.
5. 2,3,4,5-Tetrahydrodipicolinate <=> N-Succinyl-2-L-amino-6-oxoheptanedioate. Succinyl-CoA + 2,3,4,5-Tetrahydrodipicolinate + H2O <=> CoA + N-Succinyl-2-L-amino-6-oxoheptanedioate (R04365, EC 2.3.1.117). Catalysed by 2,3,4,5-tetrahydropyridine-2,6-dicarboxylate N-succinyltransferase: dapD1 (CIHUM_04360), dapD2 (CIHUM_04375).
6. N-Succinyl-2-L-amino-6-oxoheptanedioate <=> N-Succinyl-LL-2,6-diaminoheptanedioate. N-Succinyl-LL-2,6-diaminoheptanedioate + 2-Oxoglutarate <=> N-Succinyl-2-L-amino-6-oxoheptanedioate + L-Glutamate (R04475, EC 2.6.1.17). Catalysed by acetylornithine/N-succinyldiaminopimelate aminotransferase: argD (CIHUM_05330).
7. N-Succinyl-LL-2,6-diaminoheptanedioate <=> LL-2,6-Diaminoheptanedioate. N-Succinyl-LL-2,6-diaminoheptanedioate + H2O <=> Succinate + LL-2,6-Diaminoheptanedioate (R02734, EC 3.5.1.18). Catalysed by succinyl-diaminopimelate desuccinylase: dapE2 (CIHUM_04380).
8. LL-2,6-Diaminoheptanedioate <=> meso-2,6-Diaminoheptanedioate (R02735, EC 5.1.1.7). Catalysed by diaminopimelate epimerase: dapF (CIHUM_06655).
9. meso-2,6-Diaminoheptanedioate <=> L-Lysine. meso-2,6-Diaminoheptanedioate <=> L-Lysine + CO2 (R00451, EC 4.1.1.20). Catalysed by diaminopimelate decarboxylase: lysA (CIHUM_04640).

Gluconeogenesis, oxaloacetate => fructose-6P (module M00003, complete in this genome)
1. Oxaloacetate <=> Phosphoenolpyruvate. GTP + Oxaloacetate <=> GDP + Phosphoenolpyruvate + CO2 (R00431, EC 4.1.1.32). Catalysed by phosphoenolpyruvate carboxykinase (GTP): pckG (CIHUM_10050). Alternatively: ITP + Oxaloacetate <=> IDP + Phosphoenolpyruvate + CO2 (R00726, EC 4.1.1.32). Catalysed by phosphoenolpyruvate carboxykinase (GTP): pckG.
2. Phosphoenolpyruvate <=> 2-Phospho-D-glycerate. Reaction R00658 (eno), as in step 9 of module M00001.
3. 2-Phospho-D-glycerate <=> 3-Phospho-D-glycerate. Reaction R01518 (gpmA), as in step 8 of module M00001.
4. 3-Phospho-D-glycerate <=> 3-Phospho-D-glyceroyl phosphate. Reaction R01512 (pgk), as in step 7 of module M00001.
